SRR9206004.asm1 (Gibbons-Lab/2021_microbiome_course_data): Transport, Inner Membrane (part 1 of 2)
Organism: an organism or community that the file does not name
189 reactions and 77 genes.
The model file names no subsystems; reactions are grouped by the subsystem or pathway that their identifiers have in BiGG, VMH, KEGG or MetaCyc, so a group may be only a fragment of its pathway.

reaction | equation | compartment | EC | gene rule | PMID
1,2 diacylglycerol transport via flipping (periplasm to cytoplasm, n-C14:0) | 1,2-Diacyl-sn-glycerol (ditetradecanoyl, n-C14:0) [periplasm] => 1,2-Diacyl-sn-glycerol (ditetradecanoyl, n-C14:0) [cytosol] | several | - | - | -
1,2 diacylglycerol transport via flipping (periplasm to cytoplasm, n-C14:1) | 1,2-Diacyl-sn-glycerol (ditetradec-7-enoyl, n-C14:1) [periplasm] => 1,2-Diacyl-sn-glycerol (ditetradec-7-enoyl, n-C14:1) [cytosol] | several | - | - | -
1,2 diacylglycerol transport via flipping (periplasm to cytoplasm, n-C16:0) | 1,2-Diacyl-sn-glycerol (dihexadecanoyl, n-C16:0) [periplasm] => 1,2-Diacyl-sn-glycerol (dihexadecanoyl, n-C16:0) [cytosol] | several | - | - | -
1,2 diacylglycerol transport via flipping (periplasm to cytoplasm, n-C16:1) | 1,2-Diacyl-sn-glycerol (dihexadec-9-enoyl, n-C16:1) [periplasm] => 1,2-Diacyl-sn-glycerol (dihexadec-9-enoyl, n-C16:1) [cytosol] | several | - | - | -
1,2 diacylglycerol transport via flipping (periplasm to cytoplasm, n-C18:0) | 1,2-Diacyl-sn-glycerol (dioctadecanoyl, n-C18:0) [periplasm] => 1,2-Diacyl-sn-glycerol (dioctadecanoyl, n-C18:0) [cytosol] | several | - | - | -
1,2 diacylglycerol transport via flipping (periplasm to cytoplasm, n-C18:1) | 1,2-Diacyl-sn-glycerol (dioctadec-11-enoyl, n-C18:1) [periplasm] => 1,2-Diacyl-sn-glycerol (dioctadec-11-enoyl, n-C18:1) [cytosol] | several | - | - | -
1,4-alpha-D-glucan transport via ABC system (periplasm) | 1,4-alpha-D-glucan [periplasm] + ATP [cytosol] + H2O [cytosol] => 1,4-alpha-D-glucan [cytosol] + ADP [cytosol] + H+ [cytosol] + Phosphate [cytosol] | several | - | k141_24_13 or k141_39_42 | -
2 5 diketo D gluconate transport via proton symport  reversible  periplasm | 2,5-diketo-D-gluconate [periplasm] + H+ [periplasm] => 2,5-diketo-D-gluconate [cytosol] + H+ [cytosol] | several | - | - | -
2-Acyl-sn-glycero-3-phosphatidate (n-C12:0) transporter via facilitated diffusion (periplasm) | 2-dodecanoyl-sn-glycerol 3-phosphate [periplasm] => 2-dodecanoyl-sn-glycerol 3-phosphate [cytosol] | several | - | - | -
2-Acyl-sn-glycero-3-phosphoethanolamine (n-C12:0) transporter via facilitated diffusion (periplasm) | 2-Acyl-sn-glycero-3-phosphoethanolamine (n-C12:0) [periplasm] => 2-Acyl-sn-glycero-3-phosphoethanolamine (n-C12:0) [cytosol] | several | - | - | -
2-Acyl-sn-glycero-3-phosphoethanolamine (n-C14:0) transporter via facilitated diffusion (periplasm) | 2-Acyl-sn-glycero-3-phosphoethanolamine (n-C14:0) [periplasm] => 2-Acyl-sn-glycero-3-phosphoethanolamine (n-C14:0) [cytosol] | several | - | - | -
2-Acyl-sn-glycero-3-phosphoethanolamine (n-C14:1) transporter via facilitated diffusion (periplasm) | 2-Acyl-sn-glycero-3-phosphoethanolamine (n-C14:1) [periplasm] => 2-Acyl-sn-glycero-3-phosphoethanolamine (n-C14:1) [cytosol] | several | - | - | -
2-Acyl-sn-glycero-3-phosphoethanolamine (n-C16:0) transporter via facilitated diffusion (periplasm) | 2-Acyl-sn-glycero-3-phosphoethanolamine (n-C16:0) [periplasm] => 2-Acyl-sn-glycero-3-phosphoethanolamine (n-C16:0) [cytosol] | several | - | - | -
2-Acyl-sn-glycero-3-phosphoethanolamine (n-C16:1) transporter via facilitated diffusion (periplasm) | 2-Acyl-sn-glycero-3-phosphoethanolamine (n-C16:1) [periplasm] => 2-Acyl-sn-glycero-3-phosphoethanolamine (n-C16:1) [cytosol] | several | - | - | -
2-Acyl-sn-glycero-3-phosphoethanolamine (n-C18:0) transporter via facilitated diffusion (periplasm) | 2-Acyl-sn-glycero-3-phosphoethanolamine (n-C18:0) [periplasm] => 2-Acyl-sn-glycero-3-phosphoethanolamine (n-C18:0) [cytosol] | several | - | - | -
2-Acyl-sn-glycero-3-phosphoethanolamine (n-C18:1) transporter via facilitated diffusion (periplasm) | 2-Acyl-sn-glycero-3-phosphoethanolamine (n-C18:1) [periplasm] => 2-Acyl-sn-glycero-3-phosphoethanolamine (n-C18:1) [cytosol] | several | - | - | -
2-Acyl-sn-glycero-3-phosphoglycerol (n-C12:0) transporter via facilitated diffusion (periplasm) | 2-Acyl-sn-glycero-3-phosphoglycerol (n-C12:0) [periplasm] => 2-Acyl-sn-glycero-3-phosphoglycerol (n-C12:0) [cytosol] | several | - | - | -
2-Acyl-sn-glycero-3-phosphoglycerol (n-C14:1) transporter via facilitated diffusion (periplasm) | 2-Acyl-sn-glycero-3-phosphoglycerol (n-C14:1) [periplasm] => 2-Acyl-sn-glycero-3-phosphoglycerol (n-C14:1) [cytosol] | several | - | - | -
2-Acyl-sn-glycero-3-phosphoglycerol (n-C18:1) transporter via facilitated diffusion (periplasm) | 2-Acyl-sn-glycero-3-phosphoglycerol (n-C18:1) [periplasm] => 2-Acyl-sn-glycero-3-phosphoglycerol (n-C18:1) [cytosol] | several | - | - | -
N-Acetyl-D-glucosamine transport via PEP:Pyr PTS  (periplasm) | N-Acetyl-D-glucosamine [periplasm] + Phosphoenolpyruvate [cytosol] => N-Acetyl-D-glucosamine 6-phosphate [cytosol] + Pyruvate [cytosol] | several | - | k141_12_657 | -
Adenine transport via proton symport (reversible) (periplasm) | Adenine [periplasm] + H+ [periplasm] => Adenine [cytosol] + H+ [cytosol] | several | - | k141_21_108 | -
Adenosine transport in via proton symport (periplasm) | Adenosine [periplasm] + H+ [periplasm] => Adenosine [cytosol] + H+ [cytosol] | several | - | k141_31_81 | -
AEP transport via ABC system periplasm | 2-Aminoethylphosphonate [periplasm] + ATP [cytosol] + H2O [cytosol] => 2-Aminoethylphosphonate [cytosol] + ADP [cytosol] + H+ [cytosol] + Phosphate [cytosol] | several | - | k141_14_110 | -
D-alanyl-D-alanine (DalaDala) transport via ABC system (periplasm) | D-Alanyl-D-alanine [periplasm] + ATP [cytosol] + H2O [cytosol] => ADP [cytosol] + D-Alanyl-D-alanine [cytosol] + H+ [cytosol] + Phosphate [cytosol] | several | - | k141_12_554 | -
L-alanine transport via ABC system (periplasm) | L-Alanine [periplasm] + ATP [cytosol] + H2O [cytosol] => ADP [cytosol] + L-Alanine [cytosol] + H+ [cytosol] + Phosphate [cytosol] | several | - | k141_14_108 or k141_31_92 or (k141_12_738 and k141_14_108) or (k141_14_108 and k141_2_2) | -
L-alanine transport in via sodium symport (periplasm) | L-Alanine [periplasm] + Sodium [periplasm] => L-Alanine [cytosol] + Sodium [cytosol] | several | - | k141_21_105 | -
Ampicilin transport  periplasm | Ampicillin [periplasm] => Ampicillin [cytosol] | several | - | - | -
L-arabinose transport via proton symport (periplasm) | L-Arabinose [periplasm] + H+ [periplasm] => L-Arabinose [cytosol] + H+ [cytosol] | several | - | k141_33_101 | -
L-aspartate transport via ABC system (periplasm) | L-Aspartate [periplasm] + ATP [cytosol] + H2O [cytosol] => ADP [cytosol] + L-Aspartate [cytosol] + H+ [cytosol] + Phosphate [cytosol] | several | 3.6.3.21 | k141_14_110 or k141_1_134 | -
L-aspartate uptake via facillitated diffusion | L-Aspartate [periplasm] <=> L-Aspartate [cytosol] | several | - | k141_7_70 | -
Succinate:aspartate antiporter (periplasm) | L-Aspartate [periplasm] + Succinate [cytosol] <=> L-Aspartate [cytosol] + Succinate [periplasm] | several | - | k141_47_124 | -
Succinate transport via diffusion in (periplasm) | Succinate [periplasm] <=> Succinate [cytosol] | several | - | k141_7_70 | -
Succinate:fumarate antiporter (periplasm) | Fumarate [periplasm] + Succinate [cytosol] <=> Fumarate [cytosol] + Succinate [periplasm] | several | - | k141_47_124 | -
Fumarate transport via diffusion in (periplasm) | Fumarate [periplasm] <=> Fumarate [cytosol] | several | - | k141_7_70 | -
Succintate transport via proton symport (3 H) (periplasm) | 3 H+ [periplasm] + Succinate [periplasm] => 3 H+ [cytosol] + Succinate [cytosol] | several | - | k141_47_124 | -
Succinate:malate antiporter (periplasm) | L-Malate [periplasm] + Succinate [cytosol] <=> L-Malate [cytosol] + Succinate [periplasm] | several | - | k141_47_124 | -
Succinate:D-tartrate antiporter (periplasm) | Succinate [cytosol] + D-tartrate [periplasm] <=> Succinate [periplasm] + D-tartrate [cytosol] | several | - | k141_47_124 | -
D Tartrate facilitated transport periplasm | D-tartrate [periplasm] <=> D-tartrate [cytosol] | several | - | k141_39_164 | -
L-asparate transport via proton symport (3 H) (periplasm) | L-Aspartate [periplasm] + 3 H+ [periplasm] => L-Aspartate [cytosol] + 3 H+ [cytosol] | several | - | k141_47_124 | -
Calcium transport via ABC system (periplasm) | ATP [cytosol] + Calcium [periplasm] + H2O [cytosol] => ADP [cytosol] + Calcium [cytosol] + H+ [cytosol] + Phosphate [cytosol] | several | 3.6.3.8 | k141_1_468 or k141_48_58 | -
Cadmium (Cd+2) transport out via proton antiport (periplasm) | Cadmium [cytosol] + H+ [periplasm] + Potassium [periplasm] => Cadmium [periplasm] + H+ [cytosol] + Potassium [cytosol] | several | - | k141_12_365 or (k141_12_365 and k141_7_32) or (k141_21_90 and k141_21_92) or (k141_21_90 and k141_21_92 and k141_7_32) | -
L-Cysteinylglycine (Cys-Gly) transport via ABC system (periplasm) | ATP [cytosol] + Cys Gly [periplasm] + H2O [cytosol] => ADP [cytosol] + Cys Gly [cytosol] + H+ [cytosol] + Phosphate [cytosol] | several | - | k141_12_554 | -
Choline transport via ABC system (periplasm) | ATP [cytosol] + Choline [periplasm] + H2O [cytosol] => ADP [cytosol] + Choline [cytosol] + H+ [cytosol] + Phosphate [cytosol] | several | - | k141_5_9 or (k141_5_10 and k141_5_9) | -
Chloramphenicol transport via diffusion  periplasm to cytosol | Chloramphenicol [periplasm] => Chloramphenicol [cytosol] | several | - | - | -
CO2 transporter via diffusion (periplasm) | CO2 [periplasm] <=> CO2 [cytosol] | several | - | none (spontaneous) | -
Cobalt transport out via proton antiporter (periplasm) | Co2+ [cytosol] + H+ [periplasm] + Potassium [periplasm] => Co2+ [periplasm] + H+ [cytosol] + Potassium [cytosol] | several | - | k141_12_365 or (k141_12_365 and k141_7_32) or (k141_21_90 and k141_21_92) or (k141_21_90 and k141_21_92 and k141_7_32) | -
Crotonobetaine transport via ABC system (periplasm) | ATP [cytosol] + Crotonobetaine [periplasm] + H2O [cytosol] => ADP [cytosol] + Crotonobetaine [cytosol] + H+ [cytosol] + Phosphate [cytosol] | several | - | (k141_5_10 and k141_5_9) or (k141_5_10 and k141_5_11 and k141_5_9) | -
Cronobetaine outward transport (H+ antiport) | Crotonobetaine [periplasm] + H+ [periplasm] <=> Crotonobetaine [cytosol] + H+ [cytosol] | several | - | - | -
Copper transport via ABC system (periplasm) | ATP [cytosol] + Copper [periplasm] + H2O [cytosol] => ADP [cytosol] + Copper [cytosol] + H+ [cytosol] + Phosphate [cytosol] | several | 3.6.3.4 | k141_12_236 or k141_2_2 | -
Cytidine transport in via proton symport (periplasm) | Cytidine [periplasm] + H+ [periplasm] => Cytidine [cytosol] + H+ [cytosol] | several | - | k141_31_81 | -
Co transport via diffusion (periplasm to cytosol) | Carbon monoxide [periplasm] <=> Carbon monoxide [cytosol] | several | - | none (spontaneous) | -
Deoxyadenosine transport in via proton symport (periplasm) | Deoxyadenosine [periplasm] + H+ [periplasm] => Deoxyadenosine [cytosol] + H+ [cytosol] | several | - | k141_31_81 | -
D-alanine transport via ABC peptide transporter | D-Alanine [periplasm] + ATP [cytosol] + H2O [cytosol] => ADP [cytosol] + D-Alanine [cytosol] + H+ [cytosol] + Phosphate [cytosol] | several | - | - | -
Deoxycytidine transport in via proton symport (periplasm) | Deoxycytidine [periplasm] + H+ [periplasm] => Deoxycytidine [cytosol] + H+ [cytosol] | several | - | k141_31_81 | -
Deoxyguanosine transport in via proton symport (periplasm) | Deoxyguanosine [periplasm] + H+ [periplasm] => Deoxyguanosine [cytosol] + H+ [cytosol] | several | - | k141_31_81 | -
Deoxyinosine transport in via proton symport (periplasm) | Deoxyinosine [periplasm] + H+ [periplasm] => Deoxyinosine [cytosol] + H+ [cytosol] | several | - | k141_31_81 | -
Deoxy D ribose transport via proton symport periplasm | Deoxyribose [periplasm] + H+ [periplasm] => Deoxyribose [cytosol] + H+ [cytosol] | several | - | k141_1_423 | -
Deoxyuridine transport in via proton symport (periplasm) | Deoxyuridine [periplasm] + H+ [periplasm] => Deoxyuridine [cytosol] + H+ [cytosol] | several | - | k141_31_81 | -
1-deoxy-d-xyluose transport | 1-deoxy-D-xylulose [periplasm] + H+ [periplasm] => 1-deoxy-D-xylulose [cytosol] + H+ [cytosol] | several | - | - | -
D-lactate transport via proton symport (periplasm) | H+ [periplasm] + D-Lactate [periplasm] => H+ [cytosol] + D-Lactate [cytosol] | several | - | k141_39_19 | -
Ethanolamine transport in via proton symport | Ethanolamine [periplasm] + H+ [periplasm] => Ethanolamine [cytosol] + H+ [cytosol] | several | - | k141_1_29 | -
Fatty-acid--CoA ligase (pentanoate / valerate transport via vectoral Co-A coupling) | ATP [cytosol] + CoA [cytosol] + H+ [periplasm] + Pentanoate [periplasm] => AMP [cytosol] + H+ [cytosol] + Diphosphate [cytosol] + Pentanoyl-CoA [cytosol] | several | - | k141_1_164 or k141_4_7 | -
Iron (III) transport via ABC system (GTP) (periplasm) | Iron (Fe3+) [periplasm] + GTP [cytosol] + H2O [cytosol] => Iron (Fe3+) [cytosol] + GDP [cytosol] + H+ [cytosol] + Phosphate [cytosol] | several | - | k141_39_250 | -
Enterochelin transport2 via ABC system periplasm | ATP [cytosol] + Enterochelin [cytosol] + H2O [cytosol] => ADP [cytosol] + Enterochelin [periplasm] + H+ [cytosol] + Phosphate [cytosol] | several | - | k141_5_201 or k141_5_202 | -
Fructose transport via PEP:Pyr PTS (f6p generating) (periplasm) | D-Fructose [periplasm] + Phosphoenolpyruvate [cytosol] => D-Fructose 6-phosphate [cytosol] + Pyruvate [cytosol] | several | - | k141_12_657 | -
D-fructose transport via PEP:Pyr PTS (periplasm) | D-Fructose [periplasm] + Phosphoenolpyruvate [cytosol] => D-Fructose 1-phosphate [cytosol] + Pyruvate [cytosol] | several | - | k141_12_657 | -
L-fucose transport via proton symport (periplasm) | L-Fucose [periplasm] + H+ [periplasm] => L-Fucose [cytosol] + H+ [cytosol] | several | - | k141_1_423 | -
Fumarate transport via proton symport (3 H) (periplasm) | Fumarate [periplasm] + 3 H+ [periplasm] => Fumarate [cytosol] + 3 H+ [cytosol] | several | - | k141_47_124 | -
D-galactose transport via ABC system (periplasm) | ATP [cytosol] + D-Galactose [periplasm] + H2O [cytosol] => ADP [cytosol] + D-Galactose [cytosol] + H+ [cytosol] + Phosphate [cytosol] | several | 3.6.3.17 | k141_12_738 | -
D-galactose transport in via proton symport (periplasm) | D-Galactose [periplasm] + H+ [periplasm] => D-Galactose [cytosol] + H+ [cytosol] | several | - | k141_33_101 | -
D-glucuronate transport via proton symport, reversible (periplasm) | D-Glucuronate [periplasm] + H+ [periplasm] => D-Glucuronate [cytosol] + H+ [cytosol] | several | - | k141_33_55 or k141_3_77 | -
D-glucose transport via PEP:Pyr PTS (periplasm) | D-Glucose [periplasm] + Phosphoenolpyruvate [cytosol] => D-Glucose 6-phosphate [cytosol] + Pyruvate [cytosol] | several | - | k141_12_657 | -
D-glucose transport in via proton symport (periplasm) | D-Glucose [periplasm] + H+ [periplasm] => D-Glucose [cytosol] + H+ [cytosol] | several | - | k141_12_437 or k141_33_101 | -
L-glutamine transport via ABC system (periplasm) | ATP [cytosol] + L-Glutamine [periplasm] + H2O [cytosol] => ADP [cytosol] + L-Glutamine [cytosol] + H+ [cytosol] + Phosphate [cytosol] | several | 3.6.3.21 | k141_12_245 or k141_1_231 | -
4-aminobutyrate/glutamate antiport (periplasm) | 4-Aminobutanoate [cytosol] + L-Glutamate [periplasm] <=> 4-Aminobutanoate [periplasm] + L-Glutamate [cytosol] | several | - | k141_1_155 | -
L-glutamate transport via ABC system (periplasm) | ATP [cytosol] + L-Glutamate [periplasm] + H2O [cytosol] => ADP [cytosol] + L-Glutamate [cytosol] + H+ [cytosol] + Phosphate [cytosol] | several | 3.6.3.21 | k141_14_110 or k141_1_134 | -
Sn-Glycerol 2-phosphate transport via ABC system (periplasm) | ATP [cytosol] + Glycerol 2-phosphate [periplasm] + H2O [cytosol] => ADP [cytosol] + Glycerol 2-phosphate [cytosol] + H+ [cytosol] + Phosphate [cytosol] | several | - | k141_39_125 | -
Sn-Glycerol 3-phosphate transport via ABC system (periplasm) | ATP [cytosol] + Glycerol 3-phosphate [periplasm] + H2O [cytosol] => ADP [cytosol] + Glycerol 3-phosphate [cytosol] + H+ [cytosol] + Phosphate [cytosol] | several | 3.6.3.20 | k141_39_125 | -
Glycolate transport via proton symport, reversible (periplasm) | Glycolate [periplasm] + H+ [periplasm] => Glycolate [cytosol] + H+ [cytosol] | several | - | k141_39_19 | -
Glycerol transport via channel (periplasm) | Glycerol [cytosol] <=> Glycerol [periplasm] | several | - | none (spontaneous) | -
Guanosine transport in via proton symport (periplasm) | Guanosine [periplasm] + H+ [periplasm] => Guanosine [cytosol] + H+ [cytosol] | several | - | k141_31_81 | -
Guanine transport in via proton symport (periplasm) | Guanine [periplasm] + H+ [periplasm] => Guanine [cytosol] + H+ [cytosol] | several | - | k141_21_108 | -
Guanine transport via diffusion (periplasm) | Guanine [periplasm] <=> Guanine [cytosol] | several | - | k141_21_108 | -
H2O transport via diffusion (periplasm) | H2O [periplasm] <=> H2O [cytosol] | several | - | none (spontaneous) | -
Hydrogen transport diffusion (periplasm) | Hydrogen [periplasm] <=> Hydrogen [cytosol] | several | - | none (spontaneous) | -
Mercury  Hg2  transport via diffusion  periplasm to cytoplasm | Mercury charged 2 [periplasm] => Mercury charged 2 [cytosol] | several | - | - | -
H+/K+ gastric/non-gastric P-ATPase and ABC ATPase (periplasm) | ATP [cytosol] + H2O [cytosol] + Potassium [periplasm] => ADP [cytosol] + H+ [periplasm] + Potassium [cytosol] + Phosphate [cytosol] | several | 3.6.3.10, 3.6.3.12 | k141_1_114 and k141_1_115 and k141_1_116 | -
L-isoleucine transport via ABC system (periplasm) | ATP [cytosol] + H2O [cytosol] + L-Isoleucine [periplasm] => ADP [cytosol] + H+ [cytosol] + L-Isoleucine [cytosol] + Phosphate [cytosol] | several | - | k141_14_108 or k141_1_134 or (k141_12_738 and k141_14_108) or (k141_14_108 and k141_27_6) or (k141_14_108 and k141_2_2) | -
Indole transport via proton symport, irreversible (periplasm) | H+ [periplasm] + Indole [periplasm] => H+ [cytosol] + Indole [cytosol] | several | - | k141_1_486 or k141_21_75 or (k141_12_563 and k141_1_486) or (k141_1_486 and k141_5_233) or (k141_21_75 and k141_5_233) | -
Inosine transport in via proton symport (periplasm) | H+ [periplasm] + Inosine [periplasm] => H+ [cytosol] + Inosine [cytosol] | several | - | k141_31_81 | -
L-leucine transport via ABC system (periplasm) | ATP [cytosol] + H2O [cytosol] + L-Leucine [periplasm] => ADP [cytosol] + H+ [cytosol] + L-Leucine [cytosol] + Phosphate [cytosol] | several | - | k141_14_108 or k141_1_134 or k141_31_92 or (k141_12_738 and k141_14_108) or (k141_14_108 and k141_27_6) or (k141_14_108 and k141_2_2) | -
L-lactate reversible transport via proton symport (periplasm) | H+ [periplasm] + L-Lactate [periplasm] => H+ [cytosol] + L-Lactate [cytosol] | several | - | k141_39_19 | -
Maltohexaose transport via ABC system (periplasm) | ATP [cytosol] + H2O [cytosol] + Maltohexaose [periplasm] => ADP [cytosol] + H+ [cytosol] + Maltohexaose [cytosol] + Phosphate [cytosol] | several | - | k141_24_13 or k141_39_42 | -
Malate transport via proton symport (3 H) (periplasm) | 3 H+ [periplasm] + L-Malate [periplasm] => 3 H+ [cytosol] + L-Malate [cytosol] | several | - | k141_47_124 | -
2-O-alpha-mannosyl-D-glycerate transport via PEP:Pyr PTS (periplasm) | 2(alpha-D-Mannosyl)-D-glycerate [periplasm] + Phosphoenolpyruvate [cytosol] => 2(alpha-D-Mannosyl-6-phosphate)-D-glycerate [cytosol] + Pyruvate [cytosol] | several | - | k141_12_657 | -
Cytosine transport in via proton symport  periplasm | 5-Methylcytosine [periplasm] + H+ [periplasm] => 5-Methylcytosine [cytosol] + H+ [cytosol] | several | - | - | -
Melibiose transport in via symport (periplasm) | H+ [periplasm] + Melibiose [periplasm] => H+ [cytosol] + Melibiose [cytosol] | several | - | k141_33_22 | -
Methanol reversible transport via diffusion (periplasm) | Methanol [periplasm] <=> Methanol [cytosol] | several | - | none (spontaneous) | -
1-O-methyl-Beta-D-glucuronate transport via proton symport (periplasm) | H+ [periplasm] + 1-O-methyl-Beta-D-glucuronate [periplasm] => H+ [cytosol] + 1-O-methyl-Beta-D-glucuronate [cytosol] | several | - | k141_33_22 | -
L-methionine transport via ABC system (periplasm) | ATP [cytosol] + H2O [cytosol] + L-Methionine [periplasm] => ADP [cytosol] + H+ [cytosol] + L-Methionine [cytosol] + Phosphate [cytosol] | several | - | k141_12_338 or k141_12_76 or k141_1_134 or (k141_12_338 and k141_12_826) or (k141_12_338 and k141_12_827) | -
Magnesium transport in via proton symport (periplasm) | H+ [periplasm] + Magnesium [periplasm] => H+ [cytosol] + Magnesium [cytosol] | several | - | k141_39_430 | -
Passive diffusion | M-Xylene [periplasm] <=> M-Xylene [cytosol] | several | - | - | -
Nitrogen exchange, diffusion (periplasm) | Nitrogen [periplasm] <=> Nitrogen [cytosol] | several | - | - | -
Ammonia transport out via proton antiport | H+ [periplasm] + Ammonium [cytosol] => H+ [cytosol] + Ammonium [periplasm] | several | - | k141_12_329 | -